Propanoate metabolism in Bacteroides nov ERR2221300
Subsystem of AGORA2 Bacteroides nov ERR2221300, a genome-scale metabolic model of Bacteroides nov ERR2221300, version 2.01. It holds 6 reactions and 12 genes.

1. Acetoacetyl Coenzyme A:Acetate Coa-Transferase, EC 6.2.1.16
   Acetoacetate + ATP + Coenzyme A → Acetoacetyl-CoA + AMP + Diphosphate  (cytosol)
   Genes: unknown gene and (ERR2221300.contigs.RAST.CDS.2967 or ERR2221300.contigs.RAST.CDS.3706 or ERR2221300.contigs.RAST.CDS.2845 or ERR2221300.contigs.RAST.CDS.4155 or ERR2221300.contigs.RAST.CDS.1157 or ERR2221300.contigs.RAST.CDS.2475)
   Rhea 16120; KEGG R01357; MetaNetX MNXR95136

2. Methylmalonyl-CoA mutase, EC 5.4.99.2
   Succinyl-CoA ⇌ (R)-methylmalonyl-CoA(5-)  (cytosol)
   Genes: ERR2221300.contigs.RAST.CDS.2097 or ERR2221300.contigs.RAST.CDS.2096
   MetaNetX MNXR3604

3. methylmalonyl-CoA epimerase, EC 5.1.99.1
   (R)-methylmalonyl-CoA(5-) ⇌ (S)-methylmalonyl-CoA(5-)  (cytosol)
   Genes: ERR2221300.contigs.RAST.CDS.3992
   MetaNetX MNXR83385

4. 2-Oxobutanoate formate lyase, EC 2.3.1.54
   2-Oxobutanoate + Coenzyme A → Formate + Propanoyl-CoA  (cytosol)
   Genes: ERR2221300.contigs.RAST.CDS.2350
   MetaNetX MNXR3938

5. Phosphate acetyltransferase, EC 2.3.1.8
   hydrogenphosphate + Propanoyl-CoA → Coenzyme A + Propanoyl phosphate  (cytosol)
   Genes: ERR2221300.contigs.RAST.CDS.632
   MetaNetX MNXR4501

6. Propionate kinase, EC 2.7.2.1
   ADP + Propanoyl phosphate ⇌ ATP + Propionate  (cytosol)
   Genes: ERR2221300.contigs.RAST.CDS.633
   MetaNetX MNXR4375

Genes: ERR2221300.contigs.RAST.CDS.2967, ERR2221300.contigs.RAST.CDS.3706, ERR2221300.contigs.RAST.CDS.2845, ERR2221300.contigs.RAST.CDS.4155, ERR2221300.contigs.RAST.CDS.1157, ERR2221300.contigs.RAST.CDS.2475, ERR2221300.contigs.RAST.CDS.3992, ERR2221300.contigs.RAST.CDS.2097, ERR2221300.contigs.RAST.CDS.2096, ERR2221300.contigs.RAST.CDS.2350, ERR2221300.contigs.RAST.CDS.633, ERR2221300.contigs.RAST.CDS.632